One subsystem of AGORA2 Escherichia coli FDA504, a genome-scale metabolic model of Escherichia coli FDA504, version 2.01: 33 reactions and 36 genes.

- 3-hydroxycinnamic acid + proton + Nicotinamide adenine dinucleotide - reduced + O2 => 2,3-dihydroxicinnamic acid + Water + Nicotinamide adenine dinucleotide in the cytosol. 3-hydroxycinnamate hydroxylase (EC 1.14.13.-), encoded by BC21_RS21465. MetaNetX MNXR156.
- 2,3-dihydroxicinnamic acid + O2 => proton + 2-hydroxy-6-ketononatrienedioate in the cytosol. 2,3-dihydroxycinnamate 1,2-dioxygenase (EC 1.13.11.16), encoded by BC21_RS21460. MetaNetX MNXR1547.
- Water + 2-hydroxy-6-ketononatrienedioate => Fumarate + proton + 2-Oxopent-4-enoate in the cytosol. 2-hydroxy-6-ketononotrienedioate hydrolase (EC 3.7.1.14), encoded by BC21_RS21455. MetaNetX MNXR79300.
- Water + 2-Oxopent-4-enoate => 4-Hydroxy-2-oxopentanoate in the cytosol. 2-oxopent-4-enoate hydratase (EC 4.2.1.80), encoded by WP_000160723.1 or BC21_RS21450. MetaNetX MNXR69594.
- 4-Hydroxy-2-oxopentanoate => Acetaldehyde + Pyruvate in the cytosol. 4-hydroxy-2-oxopentanoate aldolase (EC 4.1.3.39), encoded by (WP_001013510.1 or BC21_RS21440) or (BC21_RS21440 or WP_001013510.1). MetaNetX MNXR2997.
- 3-(3-hydroxy-phenyl)propionate + proton + Nicotinamide adenine dinucleotide - reduced + O2 => 3-(2,3-Dihydroxyphenyl)propanoate + Water + Nicotinamide adenine dinucleotide in the cytosol. 3-(3-hydroxy-phenyl)propionate hydroxylase (EC 1.14.13.-), encoded by BC21_RS21465. MetaNetX MNXR162.
- 3-(2,3-Dihydroxyphenyl)propanoate + O2 => proton + 2-Hydroxy-6-oxonona-2,4-diene-1,9-dioate in the cytosol. 2,3-dihydroxypheylpropionate 1,2-dioxygenase (EC 1.13.11.16), encoded by BC21_RS21460. MetaNetX MNXR75896.
- Water + 2-Hydroxy-6-oxonona-2,4-diene-1,9-dioate => proton + 2-Oxopent-4-enoate + Succinate in the cytosol. 2-hydroxy-6-ketonona-2,4-dienedioic acid hydrolase (EC 3.7.1.-), encoded by BC21_RS21455. MetaNetX MNXR71753.
- D-Erythrose 4-phosphate + Water + Phosphoenolpyruvate => 2-Dehydro-3-deoxy-D-arabino-heptonate 7-phosphate + hydrogenphosphate in the cytosol. 3-deoxy-D-arabino-heptulosonate 7-phosphate synthetase (EC 4.1.2.15), encoded by unknown genes and (BC21_RS08165 or BC21_RS13035 or BC21_RS19585). MetaNetX MNXR1486.
- 2-Dehydro-3-deoxy-D-arabino-heptonate 7-phosphate => 3-Dehydroquinate + hydrogenphosphate in the cytosol. 3-dehydroquinate synthase (EC 4.2.3.4), encoded by WP_000439863.1 or BC21_RS04595. MetaNetX MNXR1594.
- 3-Dehydroquinate => 3-Dehydroshikimate + Water in the cytosol. 3-dehydroquinate dehydratase, irreversible (EC 4.2.1.10), encoded by BC21_RS13100. MetaNetX MNXR55233.
- 3-Dehydroshikimate + proton + Nicotinamide adenine dinucleotide phosphate - reduced <=> Nicotinamide adenine dinucleotide phosphate + Shikimate in the cytosol. shikimate dehydrogenase (EC 1.1.1.25), encoded by BC21_RS05010 or BC21_RS13105 or WP_000451254.1 or WP_000383479.1. MetaNetX MNXR55917.
- Nicotinamide adenine dinucleotide + Shikimate <=> 3-Dehydroshikimate + proton + Nicotinamide adenine dinucleotide - reduced in the cytosol. shikimate:NAD+ 3-oxidoreductase, encoded by WP_000383479.1.
- ATP + Shikimate => ADP + proton + Shikimate 5-phosphate in the cytosol. shikimate kinase (EC 2.7.1.71), encoded by 1005470.3.4329_1.peg. MetaNetX MNXR4842.
- Phosphoenolpyruvate + Shikimate 5-phosphate <=> 5-O-(1-Carboxyvinyl)-3-phosphoshikimate + hydrogenphosphate in the cytosol. 3-phosphoshikimate 1-carboxyvinyltransferase (EC 2.5.1.19), encoded by 1005470.3.1249_6.peg. MetaNetX MNXR4464.
- 5-O-(1-Carboxyvinyl)-3-phosphoshikimate => chorismate + hydrogenphosphate in the cytosol. chorismate synthase (EC 4.2.3.5), encoded by 1005470.3.3260.peg. MetaNetX MNXR1160.
- chorismate => Prephenate in the cytosol. chorismate mutase (EC 5.4.99.5), encoded by 1005470.3.3526_10_13.peg or 1005470.3.3527_10_23.peg. MetaNetX MNXR1159.
- L-Arogenate + 2-Oxoglutarate <=> L-glutamate + Prephenate in the cytosol. L-arogenate aminotransferase, encoded by BC21_RS05935 or WP_001303670.1.
- 2-Oxoglutarate + L-phenylalanine <=> L-glutamate + keto-phenylpyruvate in the cytosol. Phenylalanine Transaminase (EC 2.6.1.1, 2.6.1.42, 2.6.1.5, 2.6.1.57, 2.6.1.58, 2.6.1.9), encoded by 1005470.3.1269_16_21.peg or 1005470.3.1269_16_21.peg or 1005470.3.2832_20.peg or 1005470.3.5113_16.peg. Rhea 25155; KEGG R00694; MetaNetX MNXR102631.
- L-Arogenate + Oxaloacetate <=> L-aspartate + Prephenate in the cytosol. L-arogenate:2-oxoglutarate aminotransferase (EC 2.6.1.57), encoded by 1005470.3.1269_16_21.peg or 1005470.3.1269_16_21.peg or 1005470.3.2832_20.peg or 1005470.3.5113_16.peg. MetaNetX MNXR8691.
- proton + Prephenate => Carbon dioxide + Water + keto-phenylpyruvate in the cytosol. prephenate dehydratase (EC 4.2.1.51), encoded by 1005470.3.3526_10_13.peg. MetaNetX MNXR4404.
- Nicotinamide adenine dinucleotide phosphate + Quinate <=> 3-Dehydroquinate + proton + Nicotinamide adenine dinucleotide phosphate - reduced in the cytosol. L-quinate:NADP+ 3-oxidoreductase, encoded by WP_000383479.1.
- Nicotinamide adenine dinucleotide + Quinate <=> 3-Dehydroquinate + proton + Nicotinamide adenine dinucleotide - reduced in the cytosol. Quinate:NAD+ 5-oxidoreductase, encoded by WP_000383479.1.
- proton + Melilotate + Nicotinamide adenine dinucleotide - reduced + O2 => 3-(2,3-Dihydroxyphenyl)propanoate + Water + Nicotinamide adenine dinucleotide in the cytosol. Melilotate 3-monooxygenase (EC 1.14.13.4), encoded by BC21_RS21465. MetaNetX MNXR7422.
- ATP + Coenzyme A + phenylacetate => AMP + phenylacetyl-CoA(4-) + Diphosphate in the cytosol. Phenylacetate Coenzyme A Ligase (EC 6.2.1.30), no gene assigned. Rhea 20959; KEGG R02539; MetaNetX MNXR102315.
- Water + O2 + phenylacetyl-CoA(4-) => cis-dihydrodiol derivative of phenylacetyl-CoA in the cytosol. predicted multicomponent oxygenase/reductase subunit for phenylacetic acid degradation (EC 1.14.13.149), no gene assigned.
- Coenzyme A + cis-dihydrodiol derivative of phenylacetyl-CoA + Water => Acetyl-CoA + 3-hydroxyadipyl-CoA in the cytosol. Beta-ketoadipyl-CoA thiolase (EC 2.3.1.16), no gene assigned.
- proton + L-phenylalanine => Carbon dioxide + 2-phenylethanamine in the cytosol. L-Phenylalanine Carboxy-Lyase (EC 4.1.1.28, 4.1.1.53), encoded by BC21_RS01525 or WP_001005582.1. Rhea 19720; KEGG R00699; MetaNetX MNXR102650.
- proton + Nicotinamide adenine dinucleotide - reduced + O2 + Phenylpropanoate => cis-3-(3-carboxyethyl)-3,5-cyclohexadiene-1,2-diol + Nicotinamide adenine dinucleotide in the cytosol. Phenylpropanoate Dioxygenase (EC 1.14.12.19), encoded by BC21_RS08435 or BC21_RS08430 or (BC21_RS08420 and BC21_RS0126965). MetaNetX MNXR4410.
- cis-3-(3-carboxyethyl)-3,5-cyclohexadiene-1,2-diol + Nicotinamide adenine dinucleotide => 3-(2,3-Dihydroxyphenyl)propanoate + proton + Nicotinamide adenine dinucleotide - reduced in the cytosol. 2,3-dihydroxyphenylpropionate dehydrogenase (EC 1.3.1.87), encoded by BC21_RS08425. MetaNetX MNXR1582.
- L-phenylalanine <=> trans-Cinnamate + Ammonium in the cytosol. L-Phenylalanine ammonia-lyase, encoded by WP_001301840.1 or BC21_RS28925.
- trans-Cinnamate + proton + Nicotinamide adenine dinucleotide - reduced + O2 => cis-3-(3-carboxyethenyl)-3,5-cyclohexadiene-1,2-diol + Nicotinamide adenine dinucleotide in the cytosol. Cinnamate dioxygenase (EC 1.14.12.19, 1.14.12.-), encoded by BC21_RS08435 or BC21_RS08430. MetaNetX MNXR1169.
- cis-3-(3-carboxyethenyl)-3,5-cyclohexadiene-1,2-diol + Nicotinamide adenine dinucleotide => 2,3-dihydroxicinnamic acid + proton + Nicotinamide adenine dinucleotide - reduced in the cytosol. 2,3-dihydroxycinnamate dehydrogenase (EC 1.3.1.87), encoded by BC21_RS08425. MetaNetX MNXR1546.

Genes: BC21_RS21465, 1005470.3.3526_10_13.peg, 1005470.3.3527_10_23.peg, 1005470.3.3260.peg, BC21_RS08435, BC21_RS08430, BC21_RS08165, BC21_RS13035, BC21_RS19585, BC21_RS08425, BC21_RS21460, WP_000439863.1, BC21_RS04595, BC21_RS13100, BC21_RS21455, WP_001013510.1, BC21_RS21440, BC21_RS05935, WP_001303670.1, 1005470.3.1269_16_21.peg, 1005470.3.2832_20.peg, 1005470.3.5113_16.peg, WP_000160723.1, BC21_RS21450, BC21_RS01525, WP_001005582.1, BC21_RS08420, BC21_RS0126965, 1005470.3.1249_6.peg, WP_001301840.1, BC21_RS28925, WP_000383479.1, BC21_RS05010, BC21_RS13105, WP_000451254.1, 1005470.3.4329_1.peg

Subsystem: Phenylalanine metabolism